1196160.3 (emmamglass/PATHGENN): Glycine, serine and threonine metabolism
Organism: Listeria monocytogenes serotype 4b str. 81-0592
25 reactions and 34 genes.
The model file names no subsystems; reactions are grouped by the subsystem or pathway that their identifiers have in BiGG, VMH, KEGG or MetaCyc, so a group may be only a fragment of its pathway.
Identifiers like bsy:I653_06750 are KEGG genes, often of other species, which seem to stand in for this genome's matching genes.

1. L-O-Phosphoserine phosphohydrolase, EC 3.1.3.3
   phosphoserine + H2O => Phosphate + L-Serine  (cytosol)
   Genes: bsy:I653_06750 or paee:R70331_02005 or fpl:Ferp_0598 or obj:EIO64_02585

2. Tryptophan Synthase, EC 4.2.1.20
   L-Serine + Indoleglycerol phosphate <=> H2O + L-Tryptophan + Glyceraldehyde3-phosphate  (cytosol)
   Genes: lmf:LMOf2365_1650 or lmf:LMOf2365_1649

3. 5,10-Methylenetetrahydrofolate:glycine hydroxymethyltransferase, EC 2.1.2.1
   Tetrahydrofolate + L-Serine <=> Glycine + 5-10-Methylenetetrahydrofolate + H2O  (cytosol)
   Genes: lmf:LMOf2365_2512 or rgl:CS053_14505

4. Glycine-Cleavage Complex (Lipoylprotein), Mitochondrial, EC 1.4.4.2
   Lipoylprotein + Glycine + H+ <=> S-Aminomethyldihydrolipoylprotein + CO2  (cytosol)
   Genes: lmog:BN389_13740 or lmf:LMOf2365_1366

5. S-Aminomethyldihydrolipoylprotein:(6S)-Tetrahydrofolate Aminomethyltransferase (Ammonia-Forming), EC 2.1.2.10
   Tetrahydrofolate + S-Aminomethyldihydrolipoylprotein <=> NH3 + 5-10-Methylenetetrahydrofolate + Dihydrolipolprotein  (cytosol)
   Genes: lmf:LMOf2365_1365

6. dihydrolipoylprotein:NAD+ oxidoreductase, EC 1.8.1.4
   Dihydrolipolprotein + NAD <=> NADH + H+ + Lipoylprotein  (cytosol)
   Genes: lmf:LMOf2365_1388 or lmoe:BN418_1273

7. Rxn0-5234.M.Chlamyexp.L-Allo-Threonine, EC 4.1.2.48, 4.1.2.49, 4.1.2.5
   L-Allothreonine <=> Glycine + Acetaldehyde  (cytosol)
   Genes: lcp:LC55x_3629

8. Threonine Aldolase, EC 4.1.2.5
   L-Threonine <=> Glycine + Acetaldehyde  (cytosol)
   Genes: lcp:LC55x_3629

9. L-Serine Ammonia-Lyase, EC 4.2.1.13, 4.3.1.17, 4.3.1.19
   L-Serine => NH3 + Pyruvate  (cytosol)
   Genes: lmf:LMOf2365_2014 or lmf:LMOf2365_1840 or lmn:LM5578_2015

10. L-Serine Hydro-Lyase (Adding Hydrogen Sulfide, L-Cysteine-Forming), EC 4.2.1.22
   L-Serine + H+ + H2S <=> H2O + L-Cysteine  (cytosol)
   Genes: pbf:CFX0092_A0187

11. CYSTATHIONINE-BETA-SYNTHASE-RXN, EC 4.2.1.22
   L-Serine + Homocysteine <=> H2O + (2R)-2-azaniumyl-4-{[(2R)-2-azaniumyl-2-carboxylatoethyl]sulfanyl}butanoate  (cytosol)
   Genes: pbf:CFX0092_A0187

12. Aspartate Kinase, EC 2.7.2.4
   L-Aspartate + ATP <=> 4-Phospho-L-aspartate + ADP  (cytosol)
   Genes: lmf:LMOf2365_1455 or lmf:LMOf2365_2345 or lmf:LMOf2365_1244

13. Aspartate-Semialdehyde Dehydrogenase, EC 1.2.1.11
   NADPH + H+ + 4-Phospho-L-aspartate <=> L-Aspartate4-semialdehyde + NADP + Phosphate  (cytosol)
   Genes: kci:CKCE_0405 or lmf:LMOf2365_1456

14. Homoserine Dehydrogenase, EC 1.1.1.3
   NAD + L-Homoserine <=> NADH + H+ + L-Aspartate4-semialdehyde  (cytosol)
   Genes: lmf:LMOf2365_2520

15. Homoserine Dehydrogenase, EC 1.1.1.3
   NADP + L-Homoserine <=> NADPH + H+ + L-Aspartate4-semialdehyde  (cytosol)
   Genes: lmf:LMOf2365_2520

16. ATP:L-homoserine O-phosphotransferase, EC 2.7.1.39
   L-Homoserine + ATP => O-Phospho-L-homoserine + ADP + H+  (cytosol)
   Genes: lmf:LMOf2365_2518

17. O-Phospho-L-homoserine phospho-lyase (adding water), EC 4.2.3.1, 4.2.99.2
   H2O + O-Phospho-L-homoserine => Phosphate + L-Threonine  (cytosol)
   Genes: lmf:LMOf2365_2519

18. L-serine dehydratase, EC 4.3.1.19
   L-Threonine => NH3 + 2-Oxobutyrate  (cytosol)
   Genes: lmf:LMOf2365_2014

19. 3Php Transaminase, EC 2.6.1.52
   2-Oxoglutarate + phosphoserine <=> 3-Phosphonooxypyruvate + L-Glutamate  (cytosol)
   Genes: lmf:LMOf2365_2816

20. Phosphoglycerate Dehydrogenase, EC 1.1.1.95
   NAD + 3-Phosphoglycerate <=> NADH + H+ + 3-Phosphonooxypyruvate  (cytosol)
   Genes: lmc:Lm4b_02797 or pft:JBW_04032

21. N2-acetyl-L-2,4-diaminobutanoate amidohydrolase, EC 3.5.1.-, 3.5.1.125
   (2S)-2-acetamido-4-aminobutanoate + H2O <=> L-2,4-Diaminobutyrate + Acetate  (cytosol)
   Genes: daa:AKL17_0185

22. Betaine-Aldehyde Dehydrogenase, EC 1.2.1.8
   Betaine aldehyde + H2O + NAD <=> BET + NADH + 2 H+  (cytosol)
   Genes: apra:G3A50_06285

23. P-Cumic Alcohol:Nadp+ Oxidoreductase, EC 1.2.1.8
   H2O + NADP + Betaine aldehyde <=> NADPH + 2 H+ + BET  (cytosol)
   Genes: apra:G3A50_06285

24. Creatine amidinohydrolase, EC 3.5.3.3
   Creatine + H2O => Urea + Sarcosine  (cytosol)
   Genes: mamo:A6B35_32655 or sace:GIY23_15095

25. D-Glycerate Dehydrogenase, EC 1.1.1.26, 1.1.1.29, 1.1.1.81
   NAD + Glycerate <=> NADH + H+ + Hydroxypyruvate  (cytosol)
   Genes: lmf:LMOf2365_0095

Genes: lmf:LMOf2365_1650, lmf:LMOf2365_1649, bsy:I653_06750, paee:R70331_02005, fpl:Ferp_0598, obj:EIO64_02585, lmf:LMOf2365_1455, lmf:LMOf2365_2345, lmf:LMOf2365_1244, lmf:LMOf2365_2512, rgl:CS053_14505, lmog:BN389_13740, lmf:LMOf2365_1366, lmf:LMOf2365_2518, lmf:LMOf2365_2014, lmf:LMOf2365_1840, lmn:LM5578_2015, kci:CKCE_0405, lmf:LMOf2365_1456, lmf:LMOf2365_2816, lmf:LMOf2365_1388, lmoe:BN418_1273, lmc:Lm4b_02797, pft:JBW_04032, daa:AKL17_0185, lmf:LMOf2365_2519, lcp:LC55x_3629, lmf:LMOf2365_1365, apra:G3A50_06285, mamo:A6B35_32655, sace:GIY23_15095, lmf:LMOf2365_2520, lmf:LMOf2365_0095, pbf:CFX0092_A0187